L-tryptophan degradation X (mammalian, via tryptamine) in an organism or community that the file does not name
Subsystem of miBC2022_Pumilibacter_muris_CLA_AA_M08-draft (thh32/MiMiC2), a genome-scale metabolic model of an organism or community that the file does not name. It holds 29 reactions and 2 genes.

- H2O + NADP + 2,5-Dioxopentanoate ⇌ 2 H+ + 2-Oxoglutarate + NADPH in the cytosol. 2,5-dioxopentanoate:NADP+ 5-oxidoreductase (EC 1.2.1.3, 1.1.1.70), encoded by NODE_4_length_220726_cov_371.739609_109329_111899. KEGG R00264; MetaNetX MNXR106443.
- NADP + Ethanol ⇌ H+ + NADPH + Acetaldehyde in the cytosol. Ethanol:NADP+ oxidoreductase (EC 1.1.1.2), encoded by NODE_4_length_220726_cov_371.739609_110667_111911. KEGG R00746; MetaNetX MNXR95726.
- H2O + NAD + Acetaldehyde → 2 H+ + NADH + Acetate in the cytosol. Acetaldehyde:NAD+ oxidoreductase (EC 1.2.1.3, 1.1.1.70), encoded by NODE_4_length_220726_cov_371.739609_109329_111899. KEGG R00710; MetaNetX MNXR95749.
- H2O + NADP + Acetaldehyde → 2 H+ + NADPH + Acetate in the cytosol. aldehyde dehydrogenase, putative / antiquitin, putative (EC 1.2.1.3, 1.1.1.70), encoded by NODE_4_length_220726_cov_371.739609_109329_111899.
- 2 H+ + NADH + beta-Alanine ⇌ H2O + NAD + 3-Aminopropanal in the cytosol. 3-aminopropanal:NAD+ oxidoreductase (EC 1.2.1.3, 1.1.1.70), encoded by NODE_4_length_220726_cov_371.739609_109329_111899. KEGG R00904; MetaNetX MNXR95748.
- NADP + Glycerol ⇌ H+ + NADPH + D-Glyceraldehyde in the cytosol. Glycerol:NADP+ oxidoreductase (EC 1.1.1.2), encoded by NODE_4_length_220726_cov_371.739609_110667_111911. KEGG R01041; MetaNetX MNXR95711.
- H2O + NAD + D-Glyceraldehyde → 2 H+ + NADH + Glycerate in the cytosol. D-Glyceraldehyde:NAD+ oxidoreductase (EC 1.2.1.3, 1.1.1.70), encoded by NODE_4_length_220726_cov_371.739609_109329_111899. KEGG R01752; MetaNetX MNXR100310.
- H2O + NADP + 4-Aminobutanal → 2 H+ + NADPH + GABA in the cytosol. 4-Aminobutyraldehyde:NAD+ oxidoreductase (EC 1.2.1.3, 1.1.1.70), encoded by NODE_4_length_220726_cov_371.739609_109329_111899. KEGG R01986; MetaNetX MNXR94991.
- H2O + NAD + 4-Aminobutanal → 2 H+ + NADH + GABA in the cytosol. 4-aminobutanal:NAD+ 1-oxidoreductase (EC 1.2.1.3, 1.1.1.70), encoded by NODE_4_length_220726_cov_371.739609_109329_111899. KEGG R02549; MetaNetX MNXR95191.
- NADP + Tryptophol ⇌ H+ + NADPH + Indoleacetaldehyde in the cytosol. indole-3-ethanol:NADP+ oxidoreductase (EC 1.1.1.2), encoded by NODE_4_length_220726_cov_371.739609_110667_111911. KEGG R02680; MetaNetX MNXR107662.
- H2O + NAD + Indoleacetaldehyde ⇌ 2 H+ + NADH + Indoleacetate in the cytosol. Indole-3-acetaldehyde:NAD+ oxidoreductase (EC 1.2.1.3, 1.1.1.70), encoded by NODE_4_length_220726_cov_371.739609_109329_111899. KEGG R02678; MetaNetX MNXR95744.
- H2O + NAD + 2-Propyn-1-al ⇌ 2 H+ + NADH + Propynoate in the cytosol. 2-Propyn-1-al:NAD+ oxidoreductase (EC 1.2.1.3, 1.1.1.70), encoded by NODE_4_length_220726_cov_371.739609_109329_111899. KEGG R02940; MetaNetX MNXR107839.
- 2 H2O + NAD + Glucurone → 3 H+ + NADH + D-Glucarate in the cytosol. D-Glucuronolactone:NAD+ oxidoreductase (EC 1.2.1.3, 1.1.1.70), encoded by NODE_4_length_220726_cov_371.739609_109329_111899. KEGG R02957; MetaNetX MNXR95753.
- H2O + NAD + 4-Trimethylammoniobutanal ⇌ 2 H+ + NADH + gamma-butyrobetaine in the cytosol. 4-Trimethylammoniobutanal:NAD+ 1-oxidoreductase (EC 1.2.1.3, 1.1.1.70), encoded by NODE_4_length_220726_cov_371.739609_109329_111899. KEGG R03283; MetaNetX MNXR108074.
- H2O + NAD + Protocatechuatealdehyde ⇌ 2 H+ + NADH + Homoprotocatechuate in the cytosol. 3,4-Dihydroxyphenylacetaldehyde:NAD+ oxidoreductase (EC 1.2.1.3, 1.1.1.70), encoded by NODE_4_length_220726_cov_371.739609_109329_111899. KEGG R03300; MetaNetX MNXR94831.
- H2O + NAD + 3-Oxo-2-methylpropanoate ⇌ 2 H+ + NADH + Methylmalonate in the cytosol. (S)-Methylmalonate semialdehyde:NAD+ oxidoreductase (EC 1.2.1.3, 1.1.1.70), encoded by NODE_4_length_220726_cov_371.739609_109329_111899.
- H2O + NAD + Imidazole acetaldehyde ⇌ 2 H+ + NADH + 4-Imidazoleacetate in the cytosol. Imidazole acetaldehyde:NAD+ oxidoreductase (EC 1.2.1.3, 1.1.1.70), encoded by NODE_4_length_220726_cov_371.739609_109329_111899. KEGG R04065; MetaNetX MNXR95745.
- H2O + NAD + 3alpha,7alpha-Dihydroxy-5beta-cholestan-26-al ⇌ 2 H+ + NADH + 3alpha,7alpha-Dihydroxy-5beta-cholestanate in the cytosol. 3alpha,7alpha-Dihydroxy-5beta-cholestan-26-al:NAD+ oxidoreductase (EC 1.2.1.3, 1.1.1.70), encoded by NODE_4_length_220726_cov_371.739609_109329_111899. KEGG R04506; MetaNetX MNXR108934.
- H2O + NAD + 3,4-Dihydroxymandelaldehyde ⇌ 2 H+ + NADH + Dihydroxymandelic acid in the cytosol. 3,4-Dihydroxymandelaldehyde:NAD+ oxidoreductase (EC 1.2.1.3, 1.1.1.70), encoded by NODE_4_length_220726_cov_371.739609_109329_111899. KEGG R04882; MetaNetX MNXR109188.
- H2O + NAD + 3-Methoxy-4-hydroxyphenylglycolaldehyde ⇌ 2 H+ + NADH + Vanillylmandelic acid in the cytosol. 3-Methoxy-4-hydroxyphenylglycolaldehyde:NAD+ oxidoreductase (EC 1.2.1.3, 1.1.1.70), encoded by NODE_4_length_220726_cov_371.739609_109329_111899. KEGG R04891; MetaNetX MNXR109196.
- H2O + NAD + 5-Hydroxyindoleacetaldehyde ⇌ 2 H+ + NADH + 5-Hydroxyindoleacetate in the cytosol. 5-Hydroxyindoleacetaldehyde:NAD+ oxidoreductase (EC 1.2.1.3, 1.1.1.70), encoded by NODE_4_length_220726_cov_371.739609_109329_111899. KEGG R04903; MetaNetX MNXR109205.
- H2O + NAD + N4-Acetylaminobutanal ⇌ 2 H+ + NADH + 4-Acetamidobutanoate in the cytosol. N4-Acetylaminobutanal:NAD+ oxidoreductase (EC 1.2.1.3, 1.1.1.70), encoded by NODE_4_length_220726_cov_371.739609_109329_111899. KEGG R05050; MetaNetX MNXR101805.
- NADP + 6-Hydroxyhexanoate ⇌ H+ + NADPH + 6-Oxohexanoate in the cytosol. 6-Hydroxyhexanoate:NADP+ oxidoreductase (EC 1.1.1.2), encoded by NODE_4_length_220726_cov_371.739609_110667_111911. KEGG R05231; MetaNetX MNXR109407.
- H2O + NAD + 2-Chloroethanal ⇌ 2 H+ + NADH + Chloroacetic acid in the cytosol. Chloroacetaldehyde:NAD+ oxidoreductase (EC 1.2.1.3, 1.1.1.70), encoded by NODE_4_length_220726_cov_371.739609_109329_111899. KEGG R05286; MetaNetX MNXR109457.
- H2O + NAD + Perillaldehyde ⇌ 2 H+ + NADH + Perillic acid in the cytosol. Aldehyde:NAD+ oxidoreductase (EC 1.2.1.3, 1.1.1.70), encoded by NODE_4_length_220726_cov_371.739609_109329_111899. KEGG R06366; MetaNetX MNXR110183.
- H2O + NAD + octanal ⇌ 2 H+ + NADH + octanoate in the cytosol. 1-octanal dehydrogenase (NAD+) (EC 1.2.1.3, 1.1.1.70), encoded by NODE_4_length_220726_cov_371.739609_109329_111899. MetaNetX MNXR95760.
- H2O + NAD + 1-Octanal ⇌ 2 H+ + NADH + octanoate in the cytosol. fatty aldehyde dehydrogenase (EC 1.2.1.3, 1.1.1.70), encoded by NODE_4_length_220726_cov_371.739609_109329_111899.
- H2O + NAD + 3-Butyn-1-al ⇌ 2 H+ + NADH + 3-Butynoate in the cytosol. 3-Butyn-1-al:NAD+ oxidoreductase (EC 1.2.1.3, 1.1.1.70), encoded by NODE_4_length_220726_cov_371.739609_109329_111899.
- H2O + NAD + 2-Oxopropanal → Pyruvate + 2 H+ + NADH in the cytosol. ALDEHYDE DEHYDROGENASE (EC 1.2.1.3, 1.1.1.70), encoded by NODE_4_length_220726_cov_371.739609_109329_111899.

Genes: NODE_4_length_220726_cov_371.739609_109329_111899, NODE_4_length_220726_cov_371.739609_110667_111911